One subsystem of metaCycRxns (SysBioChalmers/RAVEN), a genome-scale metabolic model of an organism or community that the file does not name: 4 reactions.

reaction | equation | compartment | EC | gene rule | PMID
Itaconate:CoA ligase (IDP-forming) | CoA + GTP + Itaconate -> Itaconyl-CoA + GDP + Phosphate | several | 6.2.1.4 | - | 4284209
L-Citramalyl-CoA hydro-lyase | Itaconyl-CoA + H2O -> L-Citramalyl-CoA | several | 4.2.1.56 | - | -
(3S)-Citramalyl-CoA pyruvate-lyase | L-Citramalyl-CoA -> Acetyl-CoA + Pyruvate | several | 4.1.3.25 | - | -
Succinyl-CoA:citramalate CoA-transferase | Itaconate + Succinyl-CoA -> Itaconyl-CoA + Succinate | several | 2.8.3.22, 2.8.3.20 | - | 4284209

Subsystem: itaconate degradation